Carbon fixation in photosynthetic organisms - Chlamydia pecorum W73
KEGG pathway cper00710
Organism: Chlamydia pecorum W73 (Prokaryotes > Bacteria > Chlamydiota > Chlamydia)
The steps and any description are KEGG's general ones. This genome's genes are matched to them by orthology.
Class: Metabolism > Energy metabolism

[Reductive pentose phosphate cycle (Calvin cycle) (module M00165, partly present)]
1. CO2 + D-Ribulose 1,5-bisphosphate => 3-Phospho-D-glycerate. Reaction R00024. No gene is listed for this step.
2. 3-Phospho-D-glycerate => 3-Phospho-D-glyceroyl phosphate. ATP + 3-Phospho-D-glycerate <=> ADP + 3-Phospho-D-glyceroyl phosphate (R01512, EC 2.7.2.3). Catalysed by phosphoglycerate kinase: pgk (CPE2_0067).
3. 3-Phospho-D-glyceroyl phosphate => D-Glyceraldehyde 3-phosphate. D-Glyceraldehyde 3-phosphate + Orthophosphate + NAD+ <=> 3-Phospho-D-glyceroyl phosphate + NADH + H+ (R01061, EC 1.2.1.12). Catalysed by glyceraldehyde 3-phosphate dehydrogenase (phosphorylating): gapA (CPE2_0119).
4. D-Glyceraldehyde 3-phosphate <=> Glycerone phosphate (R01015, EC 5.3.1.1). Catalysed by triosephosphate isomerase (TIM): tpiA (CPE2_0308).
5. D-Glyceraldehyde 3-phosphate + Glycerone phosphate => D-Fructose 1,6-bisphosphate. D-Fructose 1,6-bisphosphate <=> Glycerone phosphate + D-Glyceraldehyde 3-phosphate (R01068, EC 4.1.2.13). Catalysed by fructose-bisphosphate aldolase, class I: CPE2_0484.
6. D-Fructose 1,6-bisphosphate => D-Fructose 6-phosphate. Reaction R00762. No gene is listed for this step.
7. D-Fructose 6-phosphate + D-Glyceraldehyde 3-phosphate <=> D-Erythrose 4-phosphate + D-Xylulose 5-phosphate (R01067, EC 2.2.1.1). Catalysed by transketolase: tkt (CPE2_0831).
8. D-Erythrose 4-phosphate + Glycerone phosphate => Sedoheptulose 1,7-bisphosphate. Sedoheptulose 1,7-bisphosphate <=> Glycerone phosphate + D-Erythrose 4-phosphate (R01829, EC 4.1.2.13). Catalysed by fructose-bisphosphate aldolase, class I: CPE2_0484.
9. From the product of step 7: D-Erythrose 4-phosphate + D-Fructose 6-phosphate => Sedoheptulose 7-phosphate + D-Glyceraldehyde 3-phosphate. Sedoheptulose 7-phosphate + D-Glyceraldehyde 3-phosphate <=> D-Erythrose 4-phosphate + D-Fructose 6-phosphate (R08575, EC 2.2.1.2). Catalysed by transaldolase: tal (CPE2_0655).
10. From the product of step 8: Sedoheptulose 1,7-bisphosphate => Sedoheptulose 7-phosphate. Reaction R01845. No gene is listed for this step.
11. Sedoheptulose 7-phosphate + D-Glyceraldehyde 3-phosphate <=> D-Ribose 5-phosphate + D-Xylulose 5-phosphate (R01641, EC 2.2.1.1). Catalysed by transketolase: tkt.
12. D-Ribose 5-phosphate <=> D-Ribulose 5-phosphate (R01056, EC 5.3.1.6). Catalysed by ribose 5-phosphate isomerase A: rpiA (CPE2_0606).
13. From the product of step 11: D-Xylulose 5-phosphate => D-Ribulose 5-phosphate. D-Ribulose 5-phosphate <=> D-Xylulose 5-phosphate (R01529, EC 5.1.3.1). Catalysed by ribulose-phosphate 3-epimerase: rpe (CPE2_0564).
14. D-Ribulose 5-phosphate => D-Ribulose 1,5-bisphosphate. Reaction R01523. No gene is listed for this step.

[Further reactions]
* Oxaloacetate => (S)-Malate. (S)-Malate + NAD+ <=> Oxaloacetate + NADH + H+ (R00342, EC 1.1.1.37). Catalysed by malate dehydrogenase: mdhC (CPE2_0704).
